Organism: Homo sapiens
Category: Metabolic

Description:
A triglyceride (TG, triacylglycerol, TAG, or triacylglyceride) is an ester derived from glycerol and three fatty acids. Triglycerides are the main constituents of body fat in humans and other animals, as well as vegetable fat. They are also present in the blood to enable the bidirectional transference of adipose fat and blood glucose from the liver, and are a major component of human skin oils. (Wikipedia) De novo biosynthesis of triglycerides is also known as the phosphatidic acid pathway, and it is mainly associated with the liver and adipose tissue. All membrane-localized enzymes are coloured dark green in the image. First, dihydroxyacetone phosphate (or glycerone phosphate) from glycolysis is used by the cytosolic enzyme glycerol-3-phosphate dehydrogenase [NAD(+)] to synthesize sn-glycerol 3-phosphate. Second, the mitochondrial outer membrane enzyme glycerol-3-phosphate acyltransferase esterifies an acyl-group to the sn-1 position of sn-glycerol 3-phosphate to form 1-acyl-sn-glycerol 3-phosphate (lysophosphatidic acid or LPA). The next three steps are localized to the endoplasmic reticulum membrane. The enzyme 1-acyl-sn-glycerol-3-phosphate acyltransferase converts LPA into phosphatidic acid (1,2-diacyl-sn-glycerol 3-phosphate) by esterifying an acyl-group to the sn-2 position of the glycerol backbone. Next, magnesium-dependent phosphatidate phosphatase catalyzes the conversion of phosphatidic acid into diacylglycerol. Last, the enzyme diacylglycerol O-acyltransferase synthesizes triacylglycerol from diacylglycerol and a fatty acyl-CoA.

Proteins:
Glycerol-3-phosphate acyltransferase 1, mitochondrial (GPAM, Q9HCL2); Glycerol-3-phosphate dehydrogenase [NAD(+)], cytoplasmic (GPD1, P21695); 1-acyl-sn-glycerol-3-phosphate acyltransferase alpha (AGPAT1, Q99943); Diacylglycerol O-acyltransferase 1 (DGAT1, O75907); Phosphatidate phosphatase LPIN1 (LPIN1, Q14693)

Metabolites:
Coenzyme A; DG(18:0/18:4(6Z,9Z,12Z,15Z)/0:0); Dihydroxyacetone phosphate; Docosadienoyl-CoA; Glycerol 3-phosphate; Hydrogen Ion; LPA(18:0/0:0); NAD; NADH; PA(18:0/18:4(6Z,9Z,12Z,15Z)); Phosphate; Stearidonoyl-CoA; Stearoyl-CoA; TG(18:0/18:4(6Z,9Z,12Z,15Z)/22:2(13Z,16Z)); Water

Reactions and transport:
1. NADH + Dihydroxyacetone phosphate + Hydrogen Ion => NAD + Glycerol 3-phosphate; catalyst: Glycerol-3-phosphate dehydrogenase [NAD(+)], cytoplasmic (GPD1)
2. Stearoyl-CoA + Glycerol 3-phosphate => Coenzyme A + LPA(18:0/0:0); catalyst: Glycerol-3-phosphate acyltransferase 1, mitochondrial (GPAM)
3. LPA(18:0/0:0) + Stearidonoyl-CoA => Coenzyme A + PA(18:0/18:4(6Z,9Z,12Z,15Z)); catalyst: 1-acyl-sn-glycerol-3-phosphate acyltransferase alpha (AGPAT1)
4. Water + PA(18:0/18:4(6Z,9Z,12Z,15Z)) => DG(18:0/18:4(6Z,9Z,12Z,15Z)/0:0) + Phosphate; catalyst: Phosphatidate phosphatase LPIN1 (LPIN1)
5. Docosadienoyl-CoA + DG(18:0/18:4(6Z,9Z,12Z,15Z)/0:0) => Coenzyme A + TG(18:0/18:4(6Z,9Z,12Z,15Z)/22:2(13Z,16Z)); catalyst: Diacylglycerol O-acyltransferase 1 (DGAT1)

Linked pathways:
Glycolysis via Dihydroxyacetone phosphate

References:
PMID 18238778, PMID 21873652, PMID 16214399, PMID 8944226, PMID 24549054, PMID 7772607, PMID 14702039, PMID 17974005

Pathway: De Novo Triacylglycerol Biosynthesis TG(18:0/18:4(6Z,9Z,12Z,15Z)/22:2(13Z,16Z)) (SMP0018758, PW019633)